One subsystem of AGORA2 Escherichia coli KTE109, a genome-scale metabolic model of Escherichia coli KTE109, version 2.01: 16 reactions and 21 genes.

- 2-Deoxy-5-hydroxymethylcytidine-5-diphosphate + ATP <=> 2-Deoxy-5-hydroxymethylcytidine-5-triphosphate + ADP in the cytosol. ATP:2-deoxy-5-hydroxymethylcytidine-5-diphosphate phosphotransferase, encoded by WP_000963841.1.
- cytosine + H2O + H+ => Ammonium + uracil in the cytosol. Cytosine Deaminase (EC 3.5.4.1), encoded by WIA_RS19595 or WP_001298549.1.
- phosphate + Uridine <=> alpha-D-Ribose 1-phosphate + uracil in the cytosol. Pyrimidine-Nucleoside Phosphorylase (Uracil) (EC 2.4.2.2, 2.4.2.3), encoded by WIA_RS02760 or WP_000045177.1.
- dCTP + 2 H2O => dUMP + Ammonium + Diphosphate in the cytosol. dCTP aminohydrolase (dUMP-forming), encoded by WIA_RS11110 or WP_000553553.1.
- dUMP + H2O => Deoxyuridine + phosphate in the cytosol. 5-Nucleotidase (dUMP) (EC 3.1.3.5, 3.1.3.89), encoded by (WIA_RS02225 or WIA_RS02235 or WIA_RS02240 or WIA_RS18975) or WIA_RS08510.
- 5,6-dihydrouracil + H2O => N-carbamoyl-beta-alaninate + H+ in the cytosol. Dihydropyrimidinase (5, 6-Dihydrouracil) (EC 3.5.2.2), encoded by WIA_RS01135.
- 5,6-dihydrothymine + H2O => 3-Ureidoisobutyrate + H+ in the cytosol. Dihydropyrimidinase (Dihydrothymine) (EC 3.5.2.2), encoded by WIA_RS01135.
- dUTP + H2O => dUMP + H+ + Diphosphate in the cytosol. DUTP Diphosphatase (EC 3.6.1.-, 3.6.1.23, 3.6.1.9), encoded by (WIA_RS03875 or WP_000976070.1) or (WP_001305111.1 or WIA_RS06770 or WP_000892317.1).
- 5-Methylcytosine + H2O + H+ => Ammonium + Thymine in the cytosol. 5-Methylcytosine aminohydrolase (EC 3.5.4.1), encoded by WIA_RS19595 or WP_001298549.1.
- phosphate + Thymidine <=> 2-Deoxy-D-ribose 1-phosphate + Thymine in the cytosol. Thymidine Phosphorylase (EC 2.4.2.2, 2.4.2.4), encoded by WIA_RS21460 or WP_000477811.1.
- H2O + UMP => phosphate + Uridine in the cytosol. 5-Nucleotidase (UMP) (EC 3.1.3.5), encoded by WIA_RS02225 or WIA_RS02240 or WIA_RS02235 or WIA_RS18975.
- dCMP + H2O => Deoxycytidine + phosphate in the cytosol. 5-Nucleotidase (dCMP) (EC 3.1.3.5, 3.1.3.89), encoded by WIA_RS02225 or WIA_RS18975 or WIA_RS02235 or WIA_RS02240.
- Deoxycytidine + H2O + H+ => Deoxyuridine + Ammonium in the cytosol. Deoxycytidine Deaminase (EC 3.5.4.5), encoded by (WIA_RS11110 or WP_000553553.1) or WIA_RS18735.
- CMP + H2O => Cytidine + phosphate in the cytosol. 5-Nucleotidase (CMP) (EC 3.1.3.5, 3.1.3.91), encoded by WIA_RS02235 or WIA_RS02240 or WIA_RS18975 or WIA_RS02225.
- Cytidine + H2O + H+ => Ammonium + Uridine in the cytosol. Cytidine Deaminase (EC 3.5.4.5), encoded by (WP_000553553.1 or WIA_RS11110) or WIA_RS18735.
- dTMP + H2O => phosphate + Thymidine in the cytosol. 5-Nucleotidase (dTMP) (EC 3.1.3.35, 3.1.3.5, 3.1.3.89), encoded by WIA_RS18975 or WIA_RS02235 or WIA_RS02240 or WIA_RS02225.

Subsystem: Pyrimidine catabolism